purine metabolism (elixir2026-project22/automatic_layout_following_our_rules): EC 1.17.1.4 xanthine dehydrogenase
Organism: an organism or community that the file does not name
5 reactions.

- H2O + NAD+ + hypoxanthine <=> NADH + xanthine + H+ in the default. BS359314 (EC 1.17.1.4, 1.17.3.2), no gene assigned.
- H2O + NAD+ + xanthine <=> NADH + Urate + H+ in the default. BR48027 (EC 1.17.1.4, 1.17.3.2), no gene assigned.
- H2O + NAD+ + 6,8-dihydroxypurine <=> NADH + Urate in the default. BS359316 (EC 1.17.1.4), no gene assigned.
- purine + H2O + NAD+ <=> NADH + 8-hydroxypurine + H+ in the default. BS359321 (EC 1.17.1.4), no gene assigned.
- hypoxanthine <=> 6,8-dihydroxypurine in the default. NODE_4453 (EC 1.17.1.4), no gene assigned.